Model Exported from COBRA Toolbox (emilpaulitz/PCM): MetaCyc:L-leucine degradation I
Organism: an organism or community that the file does not name
5 reactions and 1 gene.

- (S)-3-Hydroxy-3-methylglutaryl-CoA => [FA0705] CoA 2:0 [Acetyl coenzyme A] + 4 H+, proton + Acetoacetate in the chloroplast. (S)-3-hydroxy-3-methylglutaryl-CoA acetoacetate-lyase (acetyl-CoA-forming), no gene assigned. Evidence and GPR from Uniprot or BRENDA
- (S)-3-Hydroxy-3-methylglutaryl-CoA => H2O, water + 3-Methylglutaconyl-CoA in the chloroplast. (S)-3-hydroxy-3-methylglutaryl-CoA hydro-lyase (trans-3-methylglutaconyl-CoA-forming), no gene assigned. Evidence and GPR from Uniprot or BRENDA
- alpha-Ketoglutarate, 2-Oxoglutarate + L-Leucine => Glutamate + 4-Methyl-2-oxopentanoate in the chloroplast. L-Leucine:2-oxoglutarate aminotransferase (EC 2.6.1.42), encoded by ATZin9_3G45160.
- Glutamate + 4-Methyl-2-oxopentanoate => alpha-Ketoglutarate, 2-Oxoglutarate + L-Leucine in the chloroplast. L-Leucine:2-oxoglutarate aminotransferase (reversible) (EC 2.6.1.42), encoded by ATZin9_3G45160.
- 4-Methyl-2-oxopentanoate + Coenzyme A + Nicotinamide adenine dinucleotide => Nicotinamide adenine dinucleotide - reduced + 3-Methylbutanoyl-CoA + CO2, carbon dioxide in the chloroplast. 4-methyl-2-oxopentanoate:NAD+ oxidoreductase (CoA-mehtylpropanoylating), no gene assigned. Evidence and GPR from Uniprot or BRENDA